Glycolysis / Gluconeogenesis in Homo sapiens
Subsystem of blankName (saracardoso/Metabolic_Models), a genome-scale metabolic model of Homo sapiens. It holds 40 reactions and 81 genes.

reaction | equation | compartment | EC | gene rule | PMID
MAR03905 | ethanol + NAD+ → acetaldehyde + H+ + NADH | cytosol | 1.1.1.1, 1.1.1.71 | ADHFE1 or ADH6 or PTGR3 or ADH1A or ADH7 or ADH1B or ADH5 or ADH4 or ADH1C | 10868354, 12491384, 12818203, 14674758, 15289102, 15299346, 15327949, 15682493, 15713978 Closed in the default model.
MAR04283 | acetaldehyde + H2O + NADP+ → acetate + 2 H+ + NADPH | cytosol | 1.2.1.5 | ALDH3B1 or ALDH3A1 or ALDH3B2 or ALDH1A3 | 16411662, 2060039, 7779080, 8155713, 8605195, 9228057 Closed in the default model.
MAR04097 | acetate + ATP + CoA → acetyl-CoA + AMP + PPi | cytosol | 6.2.1.1 | ACSS2 | 10843999, 11150295, 2884217, 4737256, 5995 Closed in the default model.
MAR04133 | acetate + ATP + H+ → acetyl adenylate + PPi | cytosol | 6.2.1.1 | ACSS2 | 10843999, 14086739, 238571, 2901103 Closed in the default model.
MAR04108 | acetyl adenylate + CoA → acetyl-CoA + AMP + H+ | cytosol | 6.2.1.1 | ACSS2 | 10843999, 14086739, 238571, 2901103 Closed in the default model.
MAR03907 | ethanol + NADP+ → acetaldehyde + H+ + NADPH | cytosol | 1.1.1.2 | AKR1A1 | -
MAR04137 | CoA + NAD+ + pyruvate → acetyl-CoA + CO2 + NADH | mitochondria | 1.2.4.1, 2.3.1.12, 1.8.1.4, 1.2.1.51 | DLD and PDHX and (PDHA1 or PDHA2) and DLAT and PDHB | 11079566, 2643922, 8548923, 2249846
MAR04281 | H+ + NADH + pyruvate → L-lactate + NAD+ | peroxisome | 1.1.1.27 | LDHB or LDHA or UEVLD or LDHC or LDHAL6A or LDHAL6B | 12042361, 17045662, 7449128, 9927705 Closed in the default model.
MAR08357 | acetaldehyde + H2O + NAD+ → acetate + 2 H+ + NADH | mitochondria | 1.2.1.3 | ALDH3A2 or ALDH2 or ALDH1B1 or ALDH9A1 or ALDH7A1 | - Closed in the default model.
MAR04099 | acetate + ATP + CoA → acetyl-CoA + AMP + PPi | mitochondria | 6.2.1.1 | ACSS3 or ACSS1 | 10843999, 11150295, 2884217, 4737256, 5995 Closed in the default model.
MAR04360 | H2O + methylglyoxal + NADP+ → 2 H+ + NADPH + pyruvate | cytosol | 1.2.1.49 | PTGR3 | 20958, 4383524, 4391087, 6014, 7107625, 7107626, 7144586, 7763257, 7993370
MAR04388 | H+ + NADH + pyruvate → L-lactate + NAD+ | cytosol | 1.1.1.27 | LDHB or LDHA or UEVLD or LDHC or LDHAL6A or LDHAL6B | 12042361, 17045662, 7449128, 9927705 Closed in the default model.
MAR04363 | 2-phospho-D-glycerate ⇌ H2O + PEP | cytosol | 4.2.1.11 | ENO1 or ENO3 or ENO2 | 3536714, 7357031
MAR04358 | ADP + H+ + PEP → ATP + pyruvate | cytosol | 2.7.1.40 | PKM or TMEM54 or PKLR or HCN3 | 1009117, 7154942 Closed in the default model.
MAR04365 | 2-phospho-D-glycerate ⇌ 3-phospho-D-glycerate | cytosol | 5.4.2.11 | PGAM2 or PGAM1 or BPGM or PGAM4 | 2840859, 6322090, 9688259
MAR04368 | 1,3-bisphospho-D-glycerate + ADP ⇌ 3-phospho-D-glycerate + ATP | cytosol | 2.7.2.3 | CRISP3 or PGK1 or MIA3 or PGK2 | 367367, 4203909
MAR04370 | 1,3-bisphospho-D-glycerate + H2O → 3-phospho-D-glycerate + H+ + Pi | cytosol | 3.6.1.7 | ACYP1 or ACYP2 | - Closed in the default model.
MAR04371 | 1,3-bisphospho-D-glycerate → 2,3-bisphospho-D-glycerate + H+ | cytosol | 5.4.2.1, 5.4.2.4 | PGAM2 or PGAM1 or BPGM or PGAM4 | -
MAR04372 | 2,3-bisphospho-D-glycerate + H2O → 3-phospho-D-glycerate + Pi | cytosol | 3.1.3.13 | BPGM | -
MAR04373 | 1,3-bisphospho-D-glycerate + H+ + NADH ⇌ GAP + NAD+ + Pi | cytosol | 1.2.1.12 | GAPDHS or GAPDH | 12027953, 14993695, 3370218, 7144574
MAR04375 | DHAP + GAP ⇌ fructose-1,6-bisphosphate | cytosol | 4.1.2.13 | ALDOC or ALDOB or ALDOA or LOC112694756 | 10641038, 10797566, 12417303, 12676688, 1392515, 2752067
MAR04377 | fructose-1,6-bisphosphate + H2O → fructose-6-phosphate + Pi | cytosol | 3.1.3.11 | FBP2 or FBP1 | 15295071, 214743, 3032541 Closed in the default model.
MAR04379 | ATP + fructose-6-phosphate → ADP + fructose-1,6-bisphosphate + H+ | cytosol | 2.7.1.11 | PFKP or PFKL or PFKM | 12049998, 5667967 Closed in the default model.
MAR04301 | fructose-6-phosphate + UTP → fructose-1,6-bisphosphate + H+ + UDP | cytosol | 2.7.1.11 | PFKP or PFKL or PFKM or CFAP410 | 11945275, 4276999 Closed in the default model.
MAR04381 | fructose-6-phosphate ⇌ glucose-6-phosphate | cytosol | 5.3.1.9 | GPI | 2272676, 2843500
MAR04396 | glucose-1-phosphate ⇌ glucose-6-phosphate | cytosol | 5.4.2.2, 5.4.2.5, 5.4.2.6, 5.2.2.2 | PGM1 or PGM5 or PGM2 | 600270
MAR07748 | beta-D-glucose-6-phosphate ⇌ glucose-6-phosphate | cytosol | 5.3.1.9 | GPI | -
MAR07749 | beta-D-glucose-6-phosphate ⇌ fructose-6-phosphate | cytosol | 5.3.1.9 | GPI | -
MAR04391 | DHAP ⇌ GAP | cytosol | 5.3.1.1 | TPI1 | 1168838, 15262334, 15522269, 1959537, 2339591
MAR04521 | glucose-6-phosphate + H2O → glucose + Pi | endoplasmic reticulum | 3.1.3.9 | G6PC1 or G6PC3 or G6PC2 | 12101013, 12485600, 1662952, 6291517, 6321405, 6935637
MAR06410 | H+ + lipoamide + pyruvate → CO2 + S-acetyldihydrolipoamide | mitochondria | 1.2.4.1 | (PDHA1 and PDHB) or (PDHA2 and PDHB) | 18032470, 2323578, 2748588
MAR06412 | CoA + S-acetyldihydrolipoamide → acetyl-CoA + dihydrolipoamide | mitochondria | 2.3.1.12 | (DLD and PDHA1 and DLAT and PDHB) or (DLD and DLAT and PDHA2 and PDHB) | 12108679, 14741190
MAR07745 | beta-D-glucose ⇌ glucose | cytosol | 5.1.3.3 | GALM | -
MAR04394 | ATP + glucose → ADP + glucose-6-phosphate + H+ | cytosol | 2.7.1.1, 2.7.1.2, 2.7.1.147 | GCK or HKDC1 or HK1 or ADPGK or HK2 or HK3 | 16906315, 7061426, 7150652, 8717435 Closed in the default model.
MAR07746 | ATP + beta-D-glucose → ADP + beta-D-glucose-6-phosphate + H+ | cytosol | 2.7.1.1, 2.7.1.2 | GCK or HKDC1 or HK1 or HK2 or HK3 | - Closed in the default model.
MAR07747 | ADP + beta-D-glucose → AMP + beta-D-glucose-6-phosphate + H+ | cytosol | 2.7.1.147 | ADPGK | -
MAR08360 | ethanol + H2O2 → acetaldehyde + 2 H2O | peroxisome | 1.11.1.6 | CAT | -
MAR08757 | ethanol + H+ + NADPH + O2 → acetaldehyde + 2 H2O + NADP+ | cytosol | - | CYP2E1 | - Closed in the default model.
MAR01169: Glycerol-3-Phosphate Dehydrogenase (FAD), Mitochondrial | FAD [mitochondria] + sn-glycerol-3-phosphate [cytosol] → DHAP [cytosol] + FADH2 [mitochondria] | several | 1.1.99.5 | GPD2 | 11385633, 8549872
MAR04355 | DHAP + erythrose-4-phosphate → sedoheptulose-1,7-bisphosphate | cytosol | 4.1.2.13 | ALDOC or ALDOB or ALDOA or LOC112694756 | 10214945, 2198022, 4052378, 4084320, 6952783